One subsystem of Path2Models BMID000000140966, a genome-scale metabolic model of Chloroflexus aurantiacus (strain ATCC 29366 / DSM 635 / J-10-fl): 19 reactions and 30 genes.
The model assigns no subsystems; reactions are grouped by the KEGG pathway of their KEGG reaction, so a group may be only a fragment of its pathway. Arrows are two-way because the pipeline did not curate directions.

1. 4-imidazolone-5-propanoate amidohydrolase, EC 3.5.2.7
   H(+) + H2O + 4-Imidazolone-5-propanoate ⇌ H(+) + N-formimidoyl-L-glutamate(1-)  (intracellular)
   Genes: Caur_0975 or MetaCyc_GIXU_989_MONOMER

2. N-Formimino-L-glutamate formiminohydrolase, EC 3.5.3.8
   H2O + N-formimidoyl-L-glutamate(1-) ⇌ formamide + L-glutamate  (intracellular)
   Genes: MetaCyc_GIXU_3867_MONOMER

3. 5-Amino-2-oxopentanoate:2-oxoglutarate aminotransferase, EC 2.6.1.9
   3-(imidazol-4-yl)-2-oxopropyl phosphate(2-) + L-glutamate ⇌ L-histidinol phosphate(1-) + 2-oxoglutarate  (intracellular)
   Genes: Caur_1172 or Caur_1932 or MetaCyc_GIXU_1958_MONOMER or MetaCyc_GIXU_1190_MONOMER

4. R00270
   H(+) + H2O + 4-oxoglutaramate ⇌ H(+) + NH4(+) + 2-oxoglutarate  (intracellular)

5. L-histidine ammonia-lyase (urocanate-forming), EC 4.3.1.3
   NH4(+) + trans-urocanate ⇌ L-histidine zwitterion  (intracellular)
   Genes: Caur_0974 or MetaCyc_GIXU_988_MONOMER

6. L-histidine carboxy-lyase (histamine-forming), EC 4.1.1.22, 4.1.1.28
   H(+) + L-histidine zwitterion ⇌ CO(2) + histaminium  (intracellular)
   Genes: Caur_2842

7. L-histidinal:NAD+ oxidoreductase, EC 1.1.1.23
   H2O + L-histidinal + NAD(+) ⇌ 2 H(+) + NADH(2-) + L-histidine zwitterion  (intracellular)
   Genes: Caur_2694 or MetaCyc_GIXU_2740_MONOMER

8. Imidazole acetaldehyde:NAD+ oxidoreductase, EC 1.2.1.3
   2 H(+) + NADH(2-) + imidazole-4-acetate ⇌ imidazole-4-acetaldehyde + H2O + NAD(+)  (intracellular)
   Genes: Caur_1767 or MetaCyc_GIXU_968_MONOMER

9. L-Histidinol:NAD+ oxidoreductase, EC 1.1.1.23
   H(+) + NADH(2-) + L-histidinal ⇌ L-histidinol(1+) + NAD(+)  (intracellular)
   Genes: Caur_2694 or MetaCyc_GIXU_2740_MONOMER

10. L-Histidinol-phosphate phosphohydrolase, EC 3.1.3.15
   L-histidinol(1+) + phosphate ⇌ L-histidinol phosphate(1-) + H2O  (intracellular)
   Genes: MetaCyc_GIXU_3806_MONOMER

11. N-Methylhistamine:oxygen oxidoreductase (deaminating) (copper-containing), EC 1.4.3.4
   H2O + N(tele)-methylhistaminium + dioxygen ⇌ NH4(+) + hydrogen peroxide + 1-methylimidazole-4-acetaldehyde  (intracellular)
   Genes: Caur_1376

12. R04558, EC 2.4.2.-, 4.1.3.-
   H(+) + D-erythro-1-(imidazol-4-yl)glycerol 3-phosphate(2-) + 5-amino-1-(5-phospho-D-ribosyl)imidazole-4-carboxamide(2-) + L-glutamate ⇌ 5-[(5-phospho-1-deoxy-D-ribulos-1-ylimino)methylamino]-1-(5-phospho-D-ribosyl)imidazole-4-carboxamide + L-glutamine zwitterion  (intracellular)
   Genes: Caur_1830 or Caur_0343 or MetaCyc_GIXU_346_MONOMER or MetaCyc_GIXU_1855_MONOMER

13. N-(5'-Phospho-D-ribosylformimino)-5-amino-1- (5''-phospho-D-ribosyl)-4-imidazolecarboxamide ketol-isomerase, EC 5.3.1.16
   1-(5-phospho-D-ribosyl)-5-[(5-phospho-D-ribosylamino)methylideneamino]imidazole-4-carboxamide(4-) ⇌ 5-[(5-phospho-1-deoxy-D-ribulos-1-ylimino)methylamino]-1-(5-phospho-D-ribosyl)imidazole-4-carboxamide  (intracellular)
   Genes: Caur_0344 or MetaCyc_GIXU_347_MONOMER

14. 4,5-Dihydro-4-oxo-5-imidazolepropanoate hydro-lyase, EC 4.2.1.49
   H(+) + 4-Imidazolone-5-propanoate ⇌ H(+) + H2O + trans-urocanate  (intracellular)
   Genes: Caur_0976 or MetaCyc_GIXU_990_MONOMER

15. 1-(5-phospho-D-ribosyl)-ATP:diphosphate phospho-alpha-D-ribosyl-transferase, EC 2.4.2.17
   ATP + 5-phosphoribosyl diphosphate ⇌ diphosphate(3-) + 1-(5-phospho-D-ribosyl)-ATP  (intracellular)
   Genes: Caur_1263 or MetaCyc_GIXU_1282_MONOMER

16. Phosphoribosyl-ATP pyrophosphohydrolase, EC 3.6.1.31
   H(+) + diphosphate(3-) + 1-(5-phosphoribosyl)-5'-AMP ⇌ 1-(5-phospho-D-ribosyl)-ATP + H2O  (intracellular)
   Genes: Caur_2057 or MetaCyc_GIXU_2087_MONOMER

17. D-erythro-1-(Imidazol-4-yl)glycerol 3-phosphate hydro-lyase, EC 4.2.1.19
   3-(imidazol-4-yl)-2-oxopropyl phosphate(2-) + H2O ⇌ D-erythro-1-(imidazol-4-yl)glycerol 3-phosphate(2-)  (intracellular)
   Genes: Caur_1935 or MetaCyc_GIXU_1961_MONOMER

18. 1-(5-phospho-D-ribosyl)-AMP 1,6-hydrolase, EC 3.5.4.19
   1-(5-phospho-D-ribosyl)-5-[(5-phospho-D-ribosylamino)methylideneamino]imidazole-4-carboxamide(4-) ⇌ 1-(5-phosphoribosyl)-5'-AMP + H2O  (intracellular)
   Genes: Caur_2057 or MetaCyc_GIXU_2087_MONOMER

19. R04282
   H(+) + H2O + 4-Imidazolone-5-propanoate ⇌ H(+) + formyl-isoglutamine  (intracellular)

Genes: Caur_0975, MetaCyc_GIXU_989_MONOMER, Caur_0976, MetaCyc_GIXU_990_MONOMER, Caur_0974, MetaCyc_GIXU_988_MONOMER, Caur_2842, Caur_1767, MetaCyc_GIXU_968_MONOMER, Caur_1376, Caur_1263, MetaCyc_GIXU_1282_MONOMER, Caur_2694, MetaCyc_GIXU_2740_MONOMER, Caur_1172, Caur_1932, MetaCyc_GIXU_1958_MONOMER, MetaCyc_GIXU_1190_MONOMER, Caur_1935, MetaCyc_GIXU_1961_MONOMER, Caur_0344, MetaCyc_GIXU_347_MONOMER, Caur_2057, MetaCyc_GIXU_2087_MONOMER, Caur_1830, Caur_0343, MetaCyc_GIXU_346_MONOMER, MetaCyc_GIXU_1855_MONOMER, MetaCyc_GIXU_3867_MONOMER, MetaCyc_GIXU_3806_MONOMER

Subsystem: Histidine metabolism